A KEGG organism pathway
Organism: Cloacibacillus porcorum (Prokaryotes > Bacteria > Synergistota > Cloacibacillus)
Derived from the reference map by orthology, which does not show that the pathway is active here.

Reaction sequence 1:
(1) Pantothenate => D-4'-Phosphopantothenate. ATP + Pantothenate <=> ADP + D-4'-Phosphopantothenate (R03018, EC 2.7.1.33). Catalysed by type III pantothenate kinase: BED41_06825.
(2) D-4'-Phosphopantothenate => (R)-4'-Phosphopantothenoyl-L-cysteine. CTP + D-4'-Phosphopantothenate + L-Cysteine <=> CMP + Diphosphate + (R)-4'-Phosphopantothenoyl-L-cysteine (R04231, EC 6.3.2.5). Catalysed by phosphopantothenoylcysteine decarboxylase / phosphopantothenate---cysteine ligase: BED41_10675.
(3) (R)-4'-Phosphopantothenoyl-L-cysteine => Pantetheine 4'-phosphate. (R)-4'-Phosphopantothenoyl-L-cysteine <=> Pantetheine 4'-phosphate + CO2 (R03269, EC 4.1.1.36). Catalysed by phosphopantothenoylcysteine decarboxylase / phosphopantothenate---cysteine ligase: BED41_10675.
(4) Pantetheine 4'-phosphate => Dephospho-CoA. ATP + Pantetheine 4'-phosphate <=> Diphosphate + Dephospho-CoA (R03035, EC 2.7.7.3). Catalysed by pantetheine-phosphate adenylyltransferase: BED41_06135.
(5) Dephospho-CoA => CoA. ATP + Dephospho-CoA <=> ADP + CoA (R00130, EC 2.7.1.24). Catalysed by dephospho-CoA kinase: BED41_10880.

Reaction sequence 2 (genes listed for only part of it):
(1) Uroporphyrinogen III => Precorrin 2. 2 S-Adenosyl-L-methionine + Uroporphyrinogen III <=> 2 S-Adenosyl-L-homocysteine + Precorrin 2 (R03194, EC 2.1.1.107). Catalysed by uroporphyrinogen III methyltransferase / synthase: BED41_15430.
(2) Precorrin 2 => Sirohydrochlorin. Reaction R03947. No gene is listed for this step.
(3) Sirohydrochlorin => Cobalt-sirohydrochlorin. Sirohydrochlorin + Cobalt ion <=> Cobalt-sirohydrochlorin + 2 H+ (R05807, EC 4.99.1.3). Catalysed by sirohydrochlorin cobaltochelatase: BED41_15355.
(4) Cobalt-sirohydrochlorin => Cobalt-factor III. Cobalt-sirohydrochlorin + S-Adenosyl-L-methionine <=> Cobalt-factor III + S-Adenosyl-L-homocysteine (R05808, EC 2.1.1.151). Catalysed by precorrin-2/cobalt-factor-2 C20-methyltransferase: BED41_15375.
(5) Cobalt-factor III => Cobalt-precorrin 4. S-Adenosyl-L-methionine + Cobalt-factor III + Reduced acceptor <=> S-Adenosyl-L-homocysteine + Cobalt-precorrin 4 + Acceptor (R11580, EC 2.1.1.272). Catalysed by precorrin-3B C17-methyltransferase / cobalt-factor III methyltransferase: BED41_15415.
(6) Cobalt-precorrin 4 => Cobalt-precorrin 5A. Cobalt-precorrin 4 + S-Adenosyl-L-methionine <=> Cobalt-precorrin 5A + S-Adenosyl-L-homocysteine (R05810, EC 2.1.1.271). Catalysed by precorrin-4/cobalt-precorrin-4 C11-methyltransferase: BED41_15400.
(7) Cobalt-precorrin 5A => Cobalt-precorrin 5B. Cobalt-precorrin 5A + H2O <=> Cobalt-precorrin 5B + Acetaldehyde (R07772, EC 3.7.1.12). Catalysed by cobalt-precorrin 5A hydrolase: BED41_15405.
(8) Cobalt-precorrin 5B => Cobalt-precorrin 6. Cobalt-precorrin 5B + S-Adenosyl-L-methionine <=> Cobalt-precorrin 6 + S-Adenosyl-L-homocysteine (R07773, EC 2.1.1.195). Catalysed by cobalt-precorrin-5B (C1)-methyltransferase: BED41_15390.
(9) Cobalt-precorrin 6 => Cobalt-dihydro-precorrin 6. Cobalt-precorrin 6 + NADH + H+ <=> Cobalt-dihydro-precorrin 6 + NAD+ (R05812, EC 1.3.1.106). Catalysed by precorrin-6A/cobalt-precorrin-6A reductase: BED41_15420.
(10) Cobalt-dihydro-precorrin 6 => Cobalt-precorrin 7. Cobalt-dihydro-precorrin 6 + S-Adenosyl-L-methionine <=> Cobalt-precorrin 7 + S-Adenosyl-L-homocysteine + CO2 (R07774, EC 2.1.1.196). Catalysed by precorrin-6B C5,15-methyltransferase / cobalt-precorrin-6B C5,C15-methyltransferase: BED41_15395.
(11) Cobalt-precorrin 7 => Cobalt-precorrin 8. Cobalt-precorrin 7 + S-Adenosyl-L-methionine <=> Cobalt-precorrin 8 + S-Adenosyl-L-homocysteine (R07775, EC 2.1.1.289). Catalysed by precorrin-6B C5,15-methyltransferase / cobalt-precorrin-6B C5,C15-methyltransferase: BED41_15395.
(12) Cobalt-precorrin 8 <=> Cobyrinate (R05814, EC 5.4.99.60). Catalysed by precorrin-8X/cobalt-precorrin-8 methylmutase: cbiC (BED41_15385).
(13) Cobyrinate => Cob(II)yrinate a,c diamide. Cobyrinate + 2 L-Glutamine + 2 ATP + 2 H2O <=> Cob(II)yrinate a,c diamide + 2 L-Glutamate + 2 ADP + 2 Orthophosphate (R05815, EC 6.3.5.11). Catalysed by cobyrinic acid a,c-diamide synthase: BED41_15455.

Reaction sequence 3 (genes listed for only part of it):
(1) Cob(II)yrinate a,c diamide => Adenosyl cobyrinate a,c diamide. 2 ATP + 2 Cob(II)yrinate a,c diamide + [Reduced NADPH---hemoprotein reductase] <=> 2 Triphosphate + 2 Adenosyl cobyrinate a,c diamide + [Oxidized NADPH---hemoprotein reductase] (R12184, EC 2.5.1.17). Catalysed by cob(I)alamin adenosyltransferase: BED41_04565; cob(I)alamin adenosyltransferase: BED41_02905, BED41_15445.
(2) Adenosyl cobyrinate a,c diamide => Adenosyl cobyrinate hexaamide. Adenosyl cobyrinate a,c diamide + 4 L-Glutamine + 4 ATP + 4 H2O <=> Adenosyl cobyrinate hexaamide + 4 L-Glutamate + 4 Orthophosphate + 4 ADP (R05225, EC 6.3.5.10). Catalysed by adenosylcobyric acid synthase: BED41_15450.
(3) Adenosyl cobyrinate hexaamide => Adenosyl cobinamide. ATP + Adenosyl cobyrinate hexaamide + (R)-1-Aminopropan-2-ol <=> ADP + Orthophosphate + Adenosyl cobinamide (R07302, EC 6.3.1.10). Catalysed by adenosylcobinamide-phosphate synthase: BED41_15340.
(4) Adenosyl cobinamide => Adenosyl cobinamide phosphate. Adenosyl cobinamide + ATP <=> Adenosyl cobinamide phosphate + ADP (R05221, EC 2.7.1.156). Catalysed by adenosylcobinamide kinase / adenosylcobinamide-phosphate guanylyltransferase: BED41_02135. Alternatively: Adenosyl cobinamide + GTP <=> Adenosyl cobinamide phosphate + GDP (R06558, EC 2.7.1.156). Catalysed by adenosylcobinamide kinase / adenosylcobinamide-phosphate guanylyltransferase: BED41_02135.
* Alternative to steps 3-4: Adenosyl cobyrinate hexaamide => Adenosyl cobinamide phosphate. Adenosyl cobyrinate hexaamide + D-1-Aminopropan-2-ol O-phosphate + ATP <=> Adenosyl cobinamide phosphate + ADP + Orthophosphate (R06529, EC 6.3.1.10). Catalysed by adenosylcobinamide-phosphate synthase: BED41_15340.
(5) Adenosyl cobinamide phosphate => Adenosine-GDP-cobinamide. Adenosyl cobinamide phosphate + GTP <=> Adenosine-GDP-cobinamide + Diphosphate (R05222, EC 2.7.7.62). Catalysed by adenosylcobinamide kinase / adenosylcobinamide-phosphate guanylyltransferase: BED41_02135.
(6) New starting compound: Dimethylbenzimidazole => N1-(5-Phospho-alpha-D-ribosyl)-5,6-dimethylbenzimidazole. Reaction R04148. No gene is listed for this step.
(7) N1-(5-Phospho-alpha-D-ribosyl)-5,6-dimethylbenzimidazole => alpha-Ribazole. N1-(5-Phospho-alpha-D-ribosyl)-5,6-dimethylbenzimidazole + H2O <=> alpha-Ribazole + Orthophosphate (R04594, EC 3.1.3.73). Catalysed by alpha-ribazole phosphatase: BED41_15350.
(8) Adenosine-GDP-cobinamide + alpha-Ribazole => Cobamide coenzyme. Cobamide coenzyme + GMP <=> Adenosine-GDP-cobinamide + alpha-Ribazole (R05223, EC 2.7.8.26). Catalysed by adenosylcobinamide-GDP ribazoletransferase: BED41_02130.

Reaction sequence 4 (genes listed for only part of it):
(1) GTP => 2,5-Diamino-6-(5-phospho-D-ribosylamino)pyrimidin-4(3H)-one. GTP + 4 H2O <=> Formate + 2,5-Diamino-6-(5-phospho-D-ribosylamino)pyrimidin-4(3H)-one + 2 Orthophosphate (R00425, EC 3.5.4.25). Catalysed by 3,4-dihydroxy 2-butanone 4-phosphate synthase / GTP cyclohydrolase II: BED41_09325.
(2) 2,5-Diamino-6-(5-phospho-D-ribosylamino)pyrimidin-4(3H)-one => 5-Amino-6-(5'-phosphoribosylamino)uracil. 2,5-Diamino-6-(5-phospho-D-ribosylamino)pyrimidin-4(3H)-one + H2O <=> 5-Amino-6-(5'-phosphoribosylamino)uracil + Ammonia (R03459, EC 3.5.4.26). Catalysed by diaminohydroxyphosphoribosylaminopyrimidine deaminase / 5-amino-6-(5-phosphoribosylamino)uracil reductase: BED41_09335.
(3) 5-Amino-6-(5'-phosphoribosylamino)uracil => 5-Amino-6-(5'-phospho-D-ribitylamino)uracil. 5-Amino-6-(5'-phospho-D-ribitylamino)uracil + NADP+ <=> 5-Amino-6-(5'-phosphoribosylamino)uracil + NADPH + H+ (R03458, EC 1.1.1.193). Catalysed by diaminohydroxyphosphoribosylaminopyrimidine deaminase / 5-amino-6-(5-phosphoribosylamino)uracil reductase: BED41_09335.
(4) 5-Amino-6-(5'-phospho-D-ribitylamino)uracil => 5-Amino-6-(1-D-ribitylamino)uracil. Reaction R07280. No gene is listed for this step.
(5) New starting compound: D-Ribulose 5-phosphate => L-3,4-Dihydroxybutan-2-one 4-phosphate. D-Ribulose 5-phosphate <=> L-3,4-Dihydroxybutan-2-one 4-phosphate + Formate (R07281, EC 4.1.99.12). Catalysed by 3,4-dihydroxy 2-butanone 4-phosphate synthase / GTP cyclohydrolase II: BED41_09325.
(6) 5-Amino-6-(1-D-ribitylamino)uracil + L-3,4-Dihydroxybutan-2-one 4-phosphate => 6,7-Dimethyl-8-(D-ribityl)lumazine. 5-Amino-6-(1-D-ribitylamino)uracil + L-3,4-Dihydroxybutan-2-one 4-phosphate <=> 6,7-Dimethyl-8-(D-ribityl)lumazine + 2 H2O + Orthophosphate (R04457, EC 2.5.1.78). Catalysed by 6,7-dimethyl-8-ribityllumazine synthase: BED41_09320.
(7) 6,7-Dimethyl-8-(D-ribityl)lumazine => Riboflavin. 2 6,7-Dimethyl-8-(D-ribityl)lumazine <=> Riboflavin + 5-Amino-6-(1-D-ribitylamino)uracil (R00066, EC 2.5.1.9). Catalysed by riboflavin synthase: BED41_09330.
(8) Riboflavin => FMN. ATP + Riboflavin <=> ADP + FMN (R00549, EC 2.7.1.26). Catalysed by riboflavin kinase / FMN adenylyltransferase: BED41_06345.
(9) FMN => FAD. ATP + FMN <=> Diphosphate + FAD (R00161, EC 2.7.7.2). Catalysed by riboflavin kinase / FMN adenylyltransferase: BED41_06345.

Reaction sequence 5 (genes listed for only part of it):
(1) Uroporphyrinogen III => Precorrin 2. Reaction R03194 (BED41_15430), as in step 1 of reaction sequence 2.
(2) Precorrin 2 => Precorrin 3A. S-Adenosyl-L-methionine + Precorrin 2 <=> S-Adenosyl-L-homocysteine + Precorrin 3A + H+ (R03948, EC 2.1.1.130). Catalysed by precorrin-2/cobalt-factor-2 C20-methyltransferase: BED41_15375.
(3) Precorrin 3A => Precorrin 3B. Reaction R05217. No gene is listed for this step.
(4) Precorrin 3B => Precorrin 4. S-Adenosyl-L-methionine + Precorrin 3B <=> S-Adenosyl-L-homocysteine + Precorrin 4 (R05180, EC 2.1.1.131). Catalysed by precorrin-3B C17-methyltransferase / cobalt-factor III methyltransferase: BED41_15415.
(5) Precorrin 4 => Precorrin 5. S-Adenosyl-L-methionine + Precorrin 4 <=> S-Adenosyl-L-homocysteine + Precorrin 5 (R05181, EC 2.1.1.133). Catalysed by precorrin-4/cobalt-precorrin-4 C11-methyltransferase: BED41_15400.
(6) Precorrin 5 => Precorrin 6X. Reaction R05219. No gene is listed for this step.
(7) Precorrin 6X => Precorrin 6Y. Precorrin 6Y + NADP+ <=> Precorrin 6X + NADPH + H+ (R05150, EC 1.3.1.54). Catalysed by precorrin-6A/cobalt-precorrin-6A reductase: BED41_15420.
(8) Precorrin 6Y => Precorrin 8X. 2 S-Adenosyl-L-methionine + Precorrin 6Y <=> 2 S-Adenosyl-L-homocysteine + Precorrin 8X + CO2 (R05149, EC 2.1.1.132). Catalysed by precorrin-6B C5,15-methyltransferase / cobalt-precorrin-6B C5,C15-methyltransferase: BED41_15395.
(9) Precorrin 8X <=> Hydrogenobyrinate (R05177, EC 5.4.99.61). Catalysed by precorrin-8X/cobalt-precorrin-8 methylmutase: cbiC.
(10) Hydrogenobyrinate => Hydrogenobyrinate a,c diamide. Hydrogenobyrinate + 2 L-Glutamine + 2 ATP + 2 H2O <=> Hydrogenobyrinate a,c diamide + 2 Orthophosphate + 2 L-Glutamate + 2 ADP (R05224, EC 6.3.5.9). Catalysed by cobyrinic acid a,c-diamide synthase: BED41_15455.
(11) Hydrogenobyrinate a,c diamide => Cob(II)yrinate a,c diamide. Reaction R05227. No gene is listed for this step.

Reaction sequence 6:
(1) L-Glutamine => Carbamoyl phosphate. 2 ATP + L-Glutamine + HCO3- + H2O <=> 2 ADP + Orthophosphate + L-Glutamate + Carbamoyl phosphate (R00575, EC 6.3.5.5). Catalysed by carbamoyl-phosphate synthase large subunit: BED41_05280; carbamoyl-phosphate synthase small subunit: BED41_05275.
(2) Carbamoyl phosphate => N-Carbamoyl-L-aspartate. Carbamoyl phosphate + L-Aspartate <=> Orthophosphate + N-Carbamoyl-L-aspartate (R01397, EC 2.1.3.2). Catalysed by aspartate carbamoyltransferase catalytic subunit: BED41_09910, BED41_14275.
(3) N-Carbamoyl-L-aspartate => (S)-Dihydroorotate. (S)-Dihydroorotate + H2O <=> N-Carbamoyl-L-aspartate (R01993, EC 3.5.2.3). Catalysed by dihydroorotase: BED41_09905.
(4) (S)-Dihydroorotate => Orotate. (S)-Dihydroorotate + NAD+ <=> Orotate + H+ + NADH (R01869, EC 1.3.1.14). Catalysed by dihydroorotate dehydrogenase electron transfer subunit: BED41_10715; dihydroorotate dehydrogenase (NAD+) catalytic subunit: BED41_10710.
(5) Orotate + 5-Phospho-alpha-D-ribose 1-diphosphate => Orotidine 5'-phosphate. Orotidine 5'-phosphate + Diphosphate <=> Orotate + 5-Phospho-alpha-D-ribose 1-diphosphate (R01870, EC 2.4.2.10). Catalysed by orotate phosphoribosyltransferase: BED41_09895.
(6) Orotidine 5'-phosphate => UMP. Orotidine 5'-phosphate <=> UMP + CO2 (R00965, EC 4.1.1.23). Catalysed by orotidine-5'-phosphate decarboxylase: BED41_09900.

Reaction sequence 7 (genes listed for only part of it):
(1) L-Glutamate => L-Glutamyl-tRNA(Glu). tRNA(Glu) + L-Glutamate + ATP <=> L-Glutamyl-tRNA(Glu) + Diphosphate + AMP (R05578, EC 6.1.1.24). Catalysed by nondiscriminating glutamyl-tRNA synthetase: BED41_06525.
(2) L-Glutamyl-tRNA(Glu) => (S)-4-Amino-5-oxopentanoate. L-Glutamyl-tRNA(Glu) + NADPH + H+ <=> (S)-4-Amino-5-oxopentanoate + tRNA(Glu) + NADP+ (R04109, EC 1.2.1.70). Catalysed by glutamyl-tRNA reductase: BED41_15410.
(3) (S)-4-Amino-5-oxopentanoate => 5-Aminolevulinate. 5-Aminolevulinate <=> (S)-4-Amino-5-oxopentanoate (R02272, EC 5.4.3.8). Catalysed by glutamate-1-semialdehyde 2,1-aminomutase: BED41_15440.
(4) 5-Aminolevulinate => Porphobilinogen. 2 5-Aminolevulinate <=> Porphobilinogen + 2 H2O (R00036, EC 4.2.1.24). Catalysed by porphobilinogen synthase: BED41_15435.
(5) Porphobilinogen => Hydroxymethylbilane. 4 Porphobilinogen + H2O <=> Hydroxymethylbilane + 4 Ammonia (R00084, EC 2.5.1.61). Catalysed by hydroxymethylbilane synthase: BED41_15425.
(6) Hydroxymethylbilane => Uroporphyrinogen III. Hydroxymethylbilane <=> Uroporphyrinogen III + H2O (R03165, EC 4.2.1.75). Catalysed by uroporphyrinogen III methyltransferase / synthase: BED41_15430.
(7) Uroporphyrinogen III => Coproporphyrinogen III. Reaction R03197. No gene is listed for this step.
(8) Coproporphyrinogen III => Protoporphyrinogen IX. Reaction R03220 or R06895. No gene is listed for this step.
(9) Protoporphyrinogen IX => Protoporphyrin. Reaction R03222 or R09489 or R12605. No gene is listed for this step.
(10) Protoporphyrin => Heme. Reaction R00310. No gene is listed for this step.

Reaction sequence 8 (genes listed for only part of it):
(1) Malonyl-[acyl-carrier protein] => Malonyl-[acp] methyl ester. Reaction R09543. No gene is listed for this step.
(2) Malonyl-[acp] methyl ester => 3-Ketoglutaryl-[acp] methyl ester. Malonyl-[acp] methyl ester + Malonyl-[acyl-carrier protein] <=> 3-Ketoglutaryl-[acp] methyl ester + CO2 + Acyl-carrier protein (R10115, EC 2.3.1.179). Catalysed by 3-oxoacyl-[acyl-carrier-protein] synthase II: BED41_06195.
(3) 3-Ketoglutaryl-[acp] methyl ester => 3-Hydroxyglutaryl-[acp] methyl ester. 3-Ketoglutaryl-[acp] methyl ester + NADPH + H+ <=> 3-Hydroxyglutaryl-[acp] methyl ester + NADP+ (R10116, EC 1.1.1.100). Catalysed by 3-oxoacyl-[acyl-carrier protein] reductase: BED41_06185.
(4) 3-Hydroxyglutaryl-[acp] methyl ester => Enoylglutaryl-[acp] methyl ester. 3-Hydroxyglutaryl-[acp] methyl ester <=> Enoylglutaryl-[acp] methyl ester + H2O (R10117, EC 4.2.1.59). Catalysed by 3-hydroxyacyl-[acyl-carrier-protein] dehydratase: BED41_08240.
(5) Enoylglutaryl-[acp] methyl ester => Glutaryl-[acp] methyl ester. Reaction R10118. No gene is listed for this step.
(6) Glutaryl-[acp] methyl ester => 3-Ketopimeloyl-[acp] methyl ester. Glutaryl-[acp] methyl ester + Malonyl-[acyl-carrier protein] <=> 3-Ketopimeloyl-[acp] methyl ester + CO2 + Acyl-carrier protein (R10119, EC 2.3.1.179). Catalysed by 3-oxoacyl-[acyl-carrier-protein] synthase II: BED41_06195.
(7) 3-Ketopimeloyl-[acp] methyl ester => 3-Hydroxypimeloyl-[acp] methyl ester. 3-Ketopimeloyl-[acp] methyl ester + NADPH + H+ <=> 3-Hydroxypimeloyl-[acp] methyl ester + NADP+ (R10120, EC 1.1.1.100). Catalysed by 3-oxoacyl-[acyl-carrier protein] reductase: BED41_06185.
(8) 3-Hydroxypimeloyl-[acp] methyl ester => Enoylpimeloyl-[acp] methyl ester. 3-Hydroxypimeloyl-[acp] methyl ester <=> Enoylpimeloyl-[acp] methyl ester + H2O (R10121, EC 4.2.1.59). Catalysed by 3-hydroxyacyl-[acyl-carrier-protein] dehydratase: BED41_08240.
(9) Enoylpimeloyl-[acp] methyl ester => Pimeloyl-[acyl-carrier protein] methyl ester. Reaction R10122. No gene is listed for this step.
(10) Pimeloyl-[acyl-carrier protein] methyl ester => Pimeloyl-[acyl-carrier protein]. Reaction R09725. No gene is listed for this step.

Reaction sequence 9 (genes listed for only part of it):
(1) GTP => (8S)-3',8-Cyclo-7,8-dihydroguanosine 5'-triphosphate. GTP + S-Adenosyl-L-methionine + Reduced acceptor <=> (8S)-3',8-Cyclo-7,8-dihydroguanosine 5'-triphosphate + 5'-Deoxyadenosine + L-Methionine + Acceptor (R09394, EC 4.1.99.22). Catalysed by GTP 3',8-cyclase: BED41_07595.
(2) (8S)-3',8-Cyclo-7,8-dihydroguanosine 5'-triphosphate => Precursor Z. (8S)-3',8-Cyclo-7,8-dihydroguanosine 5'-triphosphate + H2O <=> Precursor Z + Diphosphate (R11372, EC 4.6.1.17). Catalysed by cyclic pyranopterin monophosphate synthase: BED41_07600.
(3) Precursor Z => Molybdopterin. Reaction R09395. No gene is listed for this step.
(4) Molybdopterin => Adenylated molybdopterin. ATP + Molybdopterin <=> Diphosphate + Adenylated molybdopterin (R09726, EC 2.7.7.75). Catalysed by molybdopterin adenylyltransferase: BED41_07605.
(5) Adenylated molybdopterin => Molybdoenzyme molybdenum cofactor. Adenylated molybdopterin + Molybdate <=> Molybdoenzyme molybdenum cofactor + AMP + H2O (R09735, EC 2.10.1.1). Catalysed by molybdopterin molybdotransferase: BED41_07585, BED41_07590.

Reaction sequence 10 (genes listed for only part of it):
(1) IMP => N6-(1,2-Dicarboxyethyl)-AMP. GTP + IMP + L-Aspartate <=> GDP + Orthophosphate + N6-(1,2-Dicarboxyethyl)-AMP (R01135, EC 6.3.4.4). Catalysed by adenylosuccinate synthase: BED41_02385, BED41_08560.
(2) N6-(1,2-Dicarboxyethyl)-AMP => AMP. N6-(1,2-Dicarboxyethyl)-AMP <=> Fumarate + AMP (R01083, EC 4.3.2.2). Catalysed by adenylosuccinate lyase: BED41_09515.
(3) AMP => ADP. ATP + AMP <=> 2 ADP (R00127, EC 2.7.4.3). Catalysed by adenylate kinase: BED41_05185.
(4) ADP => ATP. Reaction R00331. No gene is listed for this step.

Reaction sequence 11 (genes listed for only part of it):
(1) UMP <=> UDP. ATP + UMP <=> ADP + UDP (R00158, EC 2.7.4.22). Catalysed by uridylate kinase: BED41_09935.
(2) UDP <=> UTP. Reaction R00156. No gene is listed for this step.
(3) UTP => CTP. ATP + UTP + Ammonia <=> ADP + Orthophosphate + CTP (R00571, EC 6.3.4.2). Catalysed by CTP synthase: BED41_06995. Alternatively: ATP + UTP + L-Glutamine + H2O <=> ADP + Orthophosphate + CTP + L-Glutamate (R00573, EC 6.3.4.2). Catalysed by CTP synthase: BED41_06995.
(4) CTP <=> CDP. Reaction R00570. No gene is listed for this step.

Reaction sequence 12 (genes listed for only part of it):
(1) Tetrahydrofolate => 5,10-Methylenetetrahydrofolate. Reaction R00945. No gene is listed for this step.
(2) 5,10-Methylenetetrahydrofolate <=> 5,10-Methenyltetrahydrofolate. 5,10-Methylenetetrahydrofolate + NADP+ <=> 5,10-Methenyltetrahydrofolate + NADPH (R01220, EC 1.5.1.5). Catalysed by methylenetetrahydrofolate dehydrogenase (NADP+) / methenyltetrahydrofolate cyclohydrolase: BED41_11545.
(3) 5,10-Methenyltetrahydrofolate <=> 10-Formyltetrahydrofolate. 5,10-Methenyltetrahydrofolate + H2O <=> 10-Formyltetrahydrofolate + H+ (R01655, EC 3.5.4.9). Catalysed by methylenetetrahydrofolate dehydrogenase (NADP+) / methenyltetrahydrofolate cyclohydrolase: BED41_11545; methenyltetrahydrofolate cyclohydrolase: BED41_07855.
(4) 10-Formyltetrahydrofolate => Tetrahydrofolate. Tetrahydrofolate + Formate + ATP <=> ADP + Orthophosphate + 10-Formyltetrahydrofolate (R00943, EC 6.3.4.3). Catalysed by formate--tetrahydrofolate ligase: BED41_03790.

Reaction sequence 13 (genes listed for only part of it):
(1) Pimeloyl-[acyl-carrier protein] => 8-Amino-7-oxononanoate. Reaction R10124. No gene is listed for this step.
(2) New starting compound: Pimeloyl-CoA => 8-Amino-7-oxononanoate. Reaction R03210. No gene is listed for this step.
(3) 8-Amino-7-oxononanoate => 7,8-Diaminononanoate. S-Adenosyl-L-methionine + 8-Amino-7-oxononanoate <=> S-Adenosyl-4-methylthio-2-oxobutanoate + 7,8-Diaminononanoate (R03231, EC 2.6.1.62). Catalysed by adenosylmethionine---8-amino-7-oxononanoate aminotransferase: BED41_11475.
(4) 7,8-Diaminononanoate => Dethiobiotin. ATP + 7,8-Diaminononanoate + CO2 <=> ADP + Orthophosphate + Dethiobiotin (R03182, EC 6.3.3.3). Catalysed by dethiobiotin synthetase: BED41_11480.
(5) Dethiobiotin => Biotin. Dethiobiotin + Sulfur donor + 2 S-Adenosyl-L-methionine + 2 e- + 2 H+ <=> Biotin + 2 L-Methionine + 2 5'-Deoxyadenosine (R01078, EC 2.8.1.6). Catalysed by biotin synthase: BED41_07410, BED41_11485.

Reaction sequence 14 (genes listed for only part of it):
(1) Glycine + NAD+ => ADP-5-ethyl-4-methylthiazole-2-carboxylate. Reaction R12026. No gene is listed for this step.
(2) ADP-5-ethyl-4-methylthiazole-2-carboxylate => 2-(2-Carboxy-4-methylthiazol-5-yl)ethyl phosphate. Reaction R10711. No gene is listed for this step.
(3) New starting compound: Aminoimidazole ribotide => 4-Amino-2-methyl-5-(phosphooxymethyl)pyrimidine. Aminoimidazole ribotide + S-Adenosyl-L-methionine <=> 4-Amino-2-methyl-5-(phosphooxymethyl)pyrimidine + 5'-Deoxyadenosine + L-Methionine + Formate + CO (R03472, EC 4.1.99.17). Catalysed by phosphomethylpyrimidine synthase: BED41_13130.
(4) 4-Amino-2-methyl-5-(phosphooxymethyl)pyrimidine => 4-Amino-5-hydroxymethyl-2-methylpyrimidine diphosphate. ATP + 4-Amino-2-methyl-5-(phosphooxymethyl)pyrimidine <=> ADP + 4-Amino-5-hydroxymethyl-2-methylpyrimidine diphosphate (R04509, EC 2.7.4.7). Catalysed by hydroxymethylpyrimidine/phosphomethylpyrimidine kinase: BED41_10850.
(5) 4-Amino-5-hydroxymethyl-2-methylpyrimidine diphosphate + 2-(2-Carboxy-4-methylthiazol-5-yl)ethyl phosphate => Thiamin monophosphate. 4-Amino-5-hydroxymethyl-2-methylpyrimidine diphosphate + 2-(2-Carboxy-4-methylthiazol-5-yl)ethyl phosphate <=> Thiamin monophosphate + Diphosphate + CO2 (R10712, EC 2.5.1.3). Catalysed by thiamine-phosphate pyrophosphorylase: BED41_10860.
(6) Thiamin monophosphate => Thiamin diphosphate. Reaction R00617. No gene is listed for this step.

Further reactions:
* L-Tyrosine => Iminoglycine. L-Tyrosine + S-Adenosyl-L-methionine + Reduced acceptor <=> Iminoglycine + 4-Cresol + 5'-Deoxyadenosine + L-Methionine + Acceptor (R10246, EC 4.1.99.19). Catalysed by 2-iminoacetate synthase: BED41_15490.
* Nicotinate D-ribonucleotide => Deamino-NAD+. ATP + Nicotinate D-ribonucleotide <=> Diphosphate + Deamino-NAD+ (R03005, EC 2.7.7.18). Catalysed by nicotinate-nucleotide adenylyltransferase: BED41_07685.
* Deamino-NAD+ => NAD+. ATP + Deamino-NAD+ + Ammonia <=> AMP + Diphosphate + NAD+ (R00189, EC 6.3.1.5). Catalysed by NAD+ synthase: BED41_07935.
* Deamino-NAD+ => NAD+. ATP + Deamino-NAD+ + L-Glutamine + H2O <=> AMP + Diphosphate + NAD+ + L-Glutamate (R00257, EC 6.3.5.1). Catalysed by NAD+ synthase (glutamine-hydrolysing): BED41_01070.
* 6-(Hydroxymethyl)-7,8-dihydropterin => Dihydropteroate. 6-(Hydroxymethyl)-7,8-dihydropterin + 4-Aminobenzoate <=> Dihydropteroate + H2O (R03066, EC 2.5.1.15). Catalysed by dihydropteroate synthase: BED41_12790.
* 6-Hydroxymethyl-7,8-dihydropterin diphosphate => Dihydropteroate. 6-Hydroxymethyl-7,8-dihydropterin diphosphate + 4-Aminobenzoate <=> Diphosphate + Dihydropteroate (R03067, EC 2.5.1.15). Catalysed by dihydropteroate synthase: BED41_12790.
* Dihydropteroate => Dihydrofolate. ATP + Dihydropteroate + L-Glutamate <=> ADP + Orthophosphate + Dihydrofolate (R02237, EC 6.3.2.12, 6.3.2.17). Catalysed by dihydrofolate synthase / folylpolyglutamate synthase: BED41_08045.
* D-Glucose 1-phosphate => UDP-glucose. UTP + D-Glucose 1-phosphate <=> Diphosphate + UDP-glucose (R00289, EC 2.7.7.9). Catalysed by UTP--glucose-1-phosphate uridylyltransferase: BED41_06620.
* UDP-glucose => UDP-glucuronate. UDP-glucose + H2O + 2 NAD+ <=> UDP-glucuronate + 2 NADH + 2 H+ (R00286, EC 1.1.1.22). Catalysed by UDPglucose 6-dehydrogenase: BED41_13830.
* 2-Dehydropantoate => (R)-Pantoate. (R)-Pantoate + NADP+ <=> 2-Dehydropantoate + NADPH + H+ (R02472, EC 1.1.1.169). Catalysed by 2-dehydropantoate 2-reductase: BED41_01810, BED41_07665, BED41_12335.
* Thiamine => Thiamin diphosphate. ATP + Thiamine <=> AMP + Thiamin diphosphate (R00619, EC 2.7.6.2). Catalysed by thiamine pyrophosphokinase: BED41_10840.
* (2R)-O-Phospho-3-sulfolactate => (2R)-3-Sulfolactate. (2R)-O-Phospho-3-sulfolactate + H2O <=> (2R)-3-Sulfolactate + Orthophosphate (R05789, EC 3.1.3.71). Catalysed by 2-phosphosulfolactate phosphatase: BED41_14705.
* L-Valine <=> 3-Methyl-2-oxobutanoic acid. L-Valine + 2-Oxoglutarate <=> 3-Methyl-2-oxobutanoic acid + L-Glutamate (R01214, EC 2.6.1.42). Catalysed by branched-chain amino acid aminotransferase: BED41_03640, BED41_07885, BED41_11505.
* 3-Aminopropanal => beta-Alanine. 3-Aminopropanal + NAD+ + H2O <=> beta-Alanine + NADH + H+ (R00904, EC 1.2.1.3). Catalysed by aldehyde dehydrogenase (NAD+): BED41_00575, BED41_15810.
* 8-Amino-7-(carboxyamino)nonanoate => Dethiobiotin. 8-Amino-7-(carboxyamino)nonanoate + ATP <=> Dethiobiotin + ADP + Orthophosphate (R12934, EC 6.3.3.3). Catalysed by dethiobiotin synthetase: BED41_11480.
* D-Ribose 5-phosphate + D-Glyceraldehyde 3-phosphate + L-Glutamine => Pyridoxal phosphate. D-Ribose 5-phosphate + D-Glyceraldehyde 3-phosphate + L-Glutamine <=> Pyridoxal phosphate + L-Glutamate + 3 H2O + Orthophosphate (R10089, EC 4.3.3.6). Catalysed by pyridoxal 5'-phosphate synthase pdxS subunit: BED41_13210; pyridoxal 5'-phosphate synthase pdxT subunit: BED41_13205.
* GTP => 7,8-Dihydroneopterin 3'-triphosphate. GTP + H2O <=> 7,8-Dihydroneopterin 3'-triphosphate + Formate (R00424, EC 3.5.4.16). Catalysed by GTP cyclohydrolase IB: BED41_12570.
* 7,8-Dihydroneopterin 3'-triphosphate => 6-Pyruvoyltetrahydropterin. 7,8-Dihydroneopterin 3'-triphosphate <=> 6-Pyruvoyltetrahydropterin + Triphosphate (R04286, EC 4.2.3.12). Catalysed by 6-pyruvoyltetrahydropterin/6-carboxytetrahydropterin synthase: BED41_12575.
* 4-Methyl-5-(2-phosphooxyethyl)thiazole + 4-Amino-5-hydroxymethyl-2-methylpyrimidine diphosphate => Thiamin monophosphate. 4-Amino-5-hydroxymethyl-2-methylpyrimidine diphosphate + 4-Methyl-5-(2-phosphooxyethyl)thiazole <=> Diphosphate + Thiamin monophosphate (R03223, EC 2.5.1.3). Catalysed by thiamine-phosphate pyrophosphorylase: BED41_10860.
* NAD+ => NADP+. ATP + NAD+ <=> ADP + NADP+ (R00104, EC 2.7.1.23). Catalysed by NAD+ kinase: BED41_07745.
* 6-Hydroxymethyl-7,8-dihydropterin diphosphate => N-[(7,8-Dihydropterin-6-yl)methyl]-4-(beta-D-ribofuranosyl)aniline 5'-phosphate. 6-Hydroxymethyl-7,8-dihydropterin diphosphate + 4-(beta-D-Ribofuranosyl)aniline 5'-phosphate <=> N-[(7,8-Dihydropterin-6-yl)methyl]-4-(beta-D-ribofuranosyl)aniline 5'-phosphate + Diphosphate (R10339, EC 2.5.1.105). Catalysed by 7,8-dihydropterin-6-yl-methyl-4-(beta-D-ribofuranosyl)aminobenzene 5'-phosphate synthase: BED41_13850, BED41_13980.
* Tetrahydrofolate <=> THF-L-glutamate. ATP + Tetrahydrofolate + L-Glutamate <=> ADP + Orthophosphate + THF-L-glutamate (R00942, EC 6.3.2.17). Catalysed by dihydrofolate synthase / folylpolyglutamate synthase: BED41_08045.
* 4-Amino-5-hydroxymethyl-2-methylpyrimidine => 4-Amino-2-methyl-5-(phosphooxymethyl)pyrimidine. ATP + 4-Amino-5-hydroxymethyl-2-methylpyrimidine <=> ADP + 4-Amino-2-methyl-5-(phosphooxymethyl)pyrimidine (R03471, EC 2.7.1.49). Catalysed by hydroxymethylpyrimidine/phosphomethylpyrimidine kinase: BED41_10850.
* 5-(2-Hydroxyethyl)-4-methylthiazole => 4-Methyl-5-(2-phosphooxyethyl)thiazole. ATP + 5-(2-Hydroxyethyl)-4-methylthiazole <=> ADP + 4-Methyl-5-(2-phosphooxyethyl)thiazole (R04448, EC 2.7.1.50). Catalysed by hydroxyethylthiazole kinase: BED41_10855.
* L-Methionine => S-Adenosyl-L-methionine. Orthophosphate + Diphosphate + S-Adenosyl-L-methionine <=> ATP + L-Methionine + H2O (R00177, EC 2.5.1.6). Catalysed by S-adenosylmethionine synthetase: BED41_06960.
* Nicotinamide => Nicotinate. Nicotinamide + H2O <=> Nicotinate + Ammonia (R01268, EC 3.5.1.19). Catalysed by nicotinamidase/pyrazinamidase: BED41_01450.
* Nicotinate => Nicotinate D-ribonucleotide. Nicotinate D-ribonucleotide + Diphosphate + ADP + Orthophosphate <=> Nicotinate + 5-Phospho-alpha-D-ribose 1-diphosphate + ATP + H2O + H+ (R01724, EC 6.3.4.21). Catalysed by nicotinate phosphoribosyltransferase: BED41_02710.
* Cob(I)alamin => Cobamide coenzyme. ATP + Cob(I)alamin <=> Triphosphate + Cobamide coenzyme (R01492, EC 2.5.1.154, 2.5.1.17). Catalysed by cob(I)alamin adenosyltransferase: BED41_04565; ethanolamine utilization cobalamin adenosyltransferase: BED41_04160; cob(I)alamin adenosyltransferase: BED41_02905, BED41_15445.
* L-Cysteine => [Enzyme]-S-sulfanylcysteine. [Enzyme]-cysteine + L-Cysteine <=> [Enzyme]-S-sulfanylcysteine + L-Alanine (R07460, EC 2.8.1.7). Catalysed by cysteine desulfurase: BED41_04515.
* THF-polyglutamate <=> THF-polyglutamate. ATP + THF-polyglutamate(n) + L-Glutamate <=> ADP + Orthophosphate + THF-polyglutamate(n+1) (R04241, EC 6.3.2.17). Catalysed by dihydrofolate synthase / folylpolyglutamate synthase: BED41_08045.

Other genes on the map:
* BED41_12795: 2-amino-4-hydroxy-6-hydroxymethyldihydropteridine diphosphokinase [K00950; EC 2.7.6.3]

The pathway described above: Biosynthesis of cofactors - Cloacibacillus porcorum
KEGG pathway cpor01240
Class: Pathway map

Modules complete in this genome:
* Coenzyme A biosynthesis, pantothenate => CoA (M00120)
* Pyridoxal phosphate biosynthesis, R5P + glyceraldehyde-3P + glutamine => pyridoxal-P (M00916)
